One subsystem of el1_transposed_filled_constrained (YahyaFarooqi/AntiGEM), a genome-scale metabolic model of Bacillus subtilis subsp. subtilis str. 168: 9 reactions and 10 genes.
The model file names no subsystems; reactions are grouped by the subsystem or pathway that their identifiers have in BiGG, VMH, KEGG or MetaCyc, so a group may be only a fragment of its pathway.

- Acetyl-CoA + H2O + 2,3,4,5-Tetrahydrodipicolinate → N Acetyl L 2 amino 6 oxopimelate + CoA in the cytosol. Tetrahydrodipicolinate acetyltransferase (EC 2.3.1.-, 2.3.1.89), encoded by dapH [BSU14180].
- N Acetyl L 2 amino 6 oxopimelate + L-Glutamate → N6 Acetyl LL 2 6 diaminopimelate + 2-Oxoglutarate in the cytosol. Acetyl L L diaminopimelate aminotransferase, encoded by dapX [BSU14000].
- N6 Acetyl LL 2 6 diaminopimelate + H2O ⇌ LL-2,6-Diaminoheptanedioate + Acetate in the cytosol. N6 acetyl LL 2 6 diaminoheptanedioate amidohydrolase, encoded by dapI [BSU14190].
- L-Glutamate + 3-(Imidazol-4-yl)-2-oxopropyl phosphate ⇌ 2-Oxoglutarate + H+ + L-Histidinol phosphate in the cytosol. Histidinol phosphate transaminase (EC 2.6.1.9), encoded by hisH [BSU34890] or hisC [BSU22620].
- L-Glutamine + 5-[(5-phospho-1-deoxyribulos-1-ylamino)methylideneamino]-1-(5-phosphoribosyl)imidazole-4-carboxamide → 5-Amino-1-(5-Phospho-D-ribosyl)imidazole-4-carboxamide + D-erythro-1-(Imidazol-4-yl)glycerol 3-phosphate + L-Glutamate + 2 H+ in the cytosol. Imidazole glycerol 3 phosphate synthase (EC 4.1.3.-, 2.4.2.-), encoded by hisF [BSU34870].
- D-erythro-1-(Imidazol-4-yl)glycerol 3-phosphate + H+ → H2O + 3-(Imidazol-4-yl)-2-oxopropyl phosphate in the cytosol. Imidazoleglycerol phosphate dehydratase (EC 4.2.1.19), encoded by hisB [BSU34900].
- N2-Acetyl-L-ornithine + L-Glutamate ⇌ N-Acetyl-L-glutamate + L Ornithine in the cytosol. Ornithine transacetylase (EC 2.3.1.35), encoded by argJ [BSU11200].
- Carbamoyl phosphate + L Ornithine ⇌ L-Citrulline + H+ + Phosphate in the cytosol. Ornithine carbamoyltransferase (EC 2.1.3.3), encoded by argF [BSU11250].
- H2O + H+ + 1-(5-Phosphoribosyl)-AMP → 1-(5-Phosphoribosyl)-5-[(5-phosphoribosylamino)methylideneamino]imidazole-4-carboxamide in the cytosol. Phosphoribosyl AMP cyclohydrolase (EC 3.5.4.19), encoded by hisIE [BSU34860].

Subsystem: Amino acids and related molecules